Organism: Saccharomyces cerevisiae
Category: Metabolic

Description:
The biosynthesis of cardiolipin (CL) begins in the endoplasmic reticulum. Glycerone phosphate interacts with an NADPH resulting in the release of NADP and glycerol 3-phosphate. Glycerol 3-phosphate reacts with glycerol-3-phosphate O-acyltransferase resulting in the release of 1-acyl-sn-glycerol 3-phosphate (lysophosphatidic acid or LysoPA). The resulting compound reacts with an acyl-CoA via lysophosphatidate acyltransferase, resulting in the release of a phosphatidic acid (PA or 1,2-diacyl-sn-glycerol 3-phosphate). Phosphatidic acid is transported to the mitochondrial outer membrane. Once in, it gets transported into the mitochondrial inner membrane. The phosphatidic acid reacts with cytidine triphosphate through a phosphatidate cytidyltransferase resulting in the release of a CDP-diacylglycerol (CDP-DG). The resulting compound reacts with a glycerol 3-phosphate through a CDP-diacylglycerol-glycerol-3-phosphate 3-phosphatidyltransferase resulting in the release of cytidine monophosphate and phosphatidylglycerophosphate (PGP). PGP reacts with phosphatidylglycerophosphatase GEP4 resulting in the release of phosphatidylglycerol (PG). PG reacts with a CDP-DG through a cardiolipin synthase resulting in the release of CL and cytidine monophosphate. Cardiolipin remodelling begins with the removal of an acyl chain to form 1-monolysocardiolipin (1-MLCL) via the lipase Cld1p. This is followed by the enzyme Taz1p transferring an acyl chain from a phospholipid (e.g. phosphatidylcholine) to reform cardiolipin.

Reactions and transport:
1. Hydrogen Ion + Glycerone phosphate + NADPH => NADP + Glycerol 3-phosphate
2. (2E)-Hexadecenoyl-CoA + Glycerol 3-phosphate => Coenzyme A + 1-palmitoylglycerol 3-phosphate; enzyme: Glycerol-3-phosphate O-acyltransferase (GPT2, SCT1)
3. Palmityl-CoA + 1-palmitoylglycerol 3-phosphate => Coenzyme A + PA(12:0/18:1(9Z)); enzyme: oleoyl-CoA: lysophosphatidate acyltransferase (LOA1, ALE1, TGL4, SLC1, TGL5)
4. Transport: PA(12:0/18:1(9Z)) [Endoplasmic Reticulum] => PA(12:0/18:1(9Z)) [Mitochondrial Outer Membrane]; transporter: ERMES COMPLEX (MMM1, MDM12, MDM10, MDM34)
5. Transport: PA(12:0/18:1(9Z)) [Mitochondrial Outer Membrane] => PA(12:0/18:1(9Z)) [Inner Membrane]; transporter: Ups1/Mdm35p heterodimer (UPS1, MDM35)
6. PA(12:0/18:1(9Z)) + Cytidine triphosphate + Hydrogen Ion => CDP-DG(12:0/18:1(9Z)) + Pyrophosphate; enzyme: Phosphatidate cytidylyltransferase (CDS1, TAM41); EC 2.7.7.41
7. CDP-DG(12:0/18:1(9Z)) + Glycerol 3-phosphate => Cytidine monophosphate + Hydrogen Ion + PGP(12:0/18:1(9Z)); enzyme: CDP-diacylglycerol--glycerol-3-phosphate 3-phosphatidyltransferase (PGS1); EC 2.7.8.5
8. Water + PGP(12:0/18:1(9Z)) => Phosphate + PG(12:0/18:1(9Z)); enzyme: Phosphatidylglycerophosphatase GEP4, mitochondrial (GEP4); EC 3.1.3.27
9. CDP-DG(18:1(11Z)/20:1(13Z)) + PG(12:0/18:1(9Z)) => Cytidine monophosphate + CL(12:0/18:1(9Z)/18:1(11Z)/20:1(13Z)) + Hydrogen Ion; enzyme: Cardiolipin synthase (CMP-forming) (CRD1); EC 2.7.8.41
10. CL(12:0/18:1(9Z)/18:1(11Z)/20:1(13Z)) => CL(12:0/18:1(9Z)/18:1(11Z)/20:1(13Z)) (the change is not specified)
11. CL(12:0/18:1(9Z)/18:1(11Z)/20:1(13Z)) => 1-MLCL(0:0/16:0/16:0/16:0); enzyme: lipase Cldp1 (CENPK1137D_3078)
12. 1-MLCL(0:0/16:0/16:0/16:0) => 2-MLCL(16:0/16:0/16:0/0:0)
13. 2-MLCL(16:0/16:0/16:0/0:0) => 2-MLCL(16:0/16:0/16:0/0:0) (the change is not specified)
14. 2-MLCL(16:0/16:0/16:0/0:0) => CL(12:0/18:1(9Z)/18:1(11Z)/20:1(13Z)); enzyme: transacylase Taz1p (CENPK1137D_1833)

Proteins:
Glycerol-3-phosphate O-acyltransferase 2 (GPT2, P36148); Glycerol-3-phosphate O-acyltransferase 1 (SCT1, P32784); acyl-CoA:lyso-phospholipid acyltransferase (ALE1, Q08548); Probable 1-acyl-sn-glycerol-3-phosphate acyltransferase (SLC1, P33333); Lipase 4 (TGL4, P36165); Lysophosphatidic acid:oleoyl-CoA acyltransferase 1 (LOA1, Q06508); Lipase 5 (TGL5, Q12043); CDP-diacylglycerol--glycerol-3-phosphate 3-phosphatidyltransferase (PGS1, P25578); Phosphatidate cytidylyltransferase, mitochondrial (TAM41, P53230); Phosphatidylglycerophosphatase GEP4, mitochondrial (GEP4, P38812); Protein UPS1, mitochondrial (UPS1, Q05776); Mitochondrial distribution and morphology protein 34 (MDM34, P53083); Phosphatidate cytidylyltransferase (CDS1, P38221); Mitochondrial distribution and morphology protein 35 (MDM35, O60200); Maintenance of mitochondrial morphology protein 1 (MMM1, P41800); Mitochondrial distribution and morphology protein 10 (MDM10, P18409); Mitochondrial distribution and morphology protein 12 (MDM12, Q92328); Cardiolipin synthase (CMP-forming) (CRD1, Q07560); lipase Cldp1 (CENPK1137D_3078, N1P9W4); transacylase Taz1p (CENPK1137D_1833, N1NWI7)

Metabolites:
(2E)-Hexadecenoyl-CoA; 1-MLCL(0:0/16:0/16:0/16:0); 1-palmitoylglycerol 3-phosphate; 2-MLCL(16:0/16:0/16:0/0:0); CDP-DG(12:0/18:1(9Z)); CDP-DG(18:1(11Z)/20:1(13Z)); CL(12:0/18:1(9Z)/18:1(11Z)/20:1(13Z)); Coenzyme A; Cytidine monophosphate; Cytidine triphosphate; Glycerol 3-phosphate; Glycerone phosphate; Hydrogen Ion; NADP; NADPH; PA(12:0/18:1(9Z)); PG(12:0/18:1(9Z)); PGP(12:0/18:1(9Z)); Palmityl-CoA; Phosphate; Pyrophosphate; Water

Pathway: Cardiolipin Biosynthesis CL(12:0/18:1(9Z)/18:1(11Z)/20:1(13Z)) (SMP0007143, PW008001)